AGORA2 Acinetobacter baumannii AB4A3: Inositol phosphate metabolism
Organism: Acinetobacter baumannii AB4A3
3 reactions and 1 gene.

1. Myo-Inositol 1-Phosphatase (MI1PP), EC 3.1.3.25
   H2O + 1D-myo-inositol 1-phosphate(2-) => myo-inositol + phosphate  (cytosol)
   Genes: B821_RS0102785
   Rhea 27673; KEGG R01185; MetaNetX MNXR101570

2. Myo-Inositol 3-Phosphatase (MI3PP), EC 3.1.3.25
   H2O + 1D-myo-inositol 3-phosphate(2-) => myo-inositol + phosphate  (cytosol)
   Genes: B821_RS0102785
   Rhea 30742; KEGG R01187; MetaNetX MNXR101574

3. Myo-Inositol 4-Phosphatase (MI4PP), EC 3.1.3.25
   H2O + 1D-myo-inositol 4-phosphate(2-) => myo-inositol + phosphate  (cytosol)
   Genes: B821_RS0102785
   Rhea 30738; KEGG R01186; MetaNetX MNXR101579